One subsystem of AGORA 1.03 Butyrivibrio fibrisolvens 16/4, a genome-scale metabolic model of Butyrivibrio fibrisolvens 16/4: 7 reactions and 8 genes.

1. D-Fructose 1-Phosphate D-Glyceraldehyde-3-Phosphate-Lyase, EC 4.1.2.13
   D-Fructose 1-phosphate ⇌ Dihydroxyacetone phosphate + D-Glyceraldehyde  (cytosol)
   Genes: 657324.3.peg.110

2. Rhamnulose-1-phosphate aldolase, EC 4.1.2.19
   L-Rhamnulose 1-phosphate ⇌ Dihydroxyacetone phosphate + (S)-lactaldehyde  (cytosol)
   Genes: 657324.3.peg.945

3. Hexokinase (D-Fructose:ATP), EC 2.7.1.1, 2.7.1.4
   ATP + D-Fructose → ADP + D-Fructose 6-phosphate + proton  (cytosol)
   Genes: 657324.3.peg.1017 or 657324.3.peg.2141

4. D-Fructose-6-phosphate D-erythrose-4-phosphate-lyase
   D-Fructose 6-phosphate + hydrogenphosphate → Acetyl phosphate + D-Erythrose 4-phosphate + Water  (cytosol)
   Genes: 657324.3.peg.311 and 657324.3.peg.312

5. Phosphomannomutase, EC 5.4.2.8
   D-Mannose 1-phosphate ⇌ D-Mannose 6-phosphate  (cytosol)
   Genes: 657324.3.peg.310

6. L-rhamnose isomerase, EC 5.3.1.14
   L-Rhamnose ⇌ L-Rhamnulose  (cytosol)

7. rhamnulokinase, EC 2.7.1.5
   ATP + L-Rhamnulose → ADP + proton + L-Rhamnulose 1-phosphate  (cytosol)
   Genes: 657324.3.peg.943

Subsystem: Fructose and mannose metabolism